Energy Production and Conversion in Bacillus sp. bc15
Subsystem of Bacillus_sp._bc15 (ranjanpornl/smetana_tests), a genome-scale metabolic model of Bacillus sp. bc15. It holds 3 reactions and 1 gene.
The model file names no subsystems; reactions are grouped by the subsystem or pathway that their identifiers have in BiGG, VMH, KEGG or MetaCyc, so a group may be only a fragment of its pathway.

- H2O + Salicin 6-phosphate <=> 2-(Hydroxymethyl)phenol + Beta D glucose 6 phosphate in the cytosol. Salicin 6-phosphate glucohydrolase, no gene assigned.
- Isocitrate + NADP+ <=> H+ + NADPH + Oxalosuccinate in the cytosol. Isocitrate:NADP+ oxidoreductase (decarboxylating), encoded by BUA87_RS18145.
- H+ + Oxalosuccinate => 2-Oxoglutarate + CO2 in the cytosol. Oxalosuccinate carboxy-lyase (2-oxoglutarate-forming), encoded by BUA87_RS18145.